KBase model GCF_000732945.1: Pantothenate and CoA biosynthesis
Organism: Corynebacterium atypicum
11 reactions and 6 genes.
The model file names no subsystems; reactions are grouped by the subsystem or pathway that their identifiers have in BiGG, VMH, KEGG or MetaCyc, so a group may be only a fragment of its pathway.

- CoA + apo-ACP ⇌ Adenosine 3-5-bisphosphate + ACP in the cytosol. CoA:apo-[acyl-carrier-protein] pantetheinephosphotransferase (EC 2.7.8.-, 2.7.8.7), encoded by CATYP_RS03780.
- ATP + PAN ⇌ ADP + H+ + 4-phosphopantothenate in the cytosol. ATP:pantothenate 4'-phosphotransferase (EC 2.7.1.33), encoded by CATYP_RS03595.
- CTP + L-Cysteine + 4-phosphopantothenate → PPi + CMP + 2 H+ + (R)-4'-Phosphopantothenoyl-L-cysteine in the cytosol. (R)-4'-Phosphopantothenate:L-cysteine ligase (EC 6.3.2.5), encoded by CATYP_RS04810.
- H+ + (R)-4'-Phosphopantothenoyl-L-cysteine → CO2 + Phosphopantetheine in the cytosol. N-[(R)-4'-Phosphopantothenoyl]-L-cysteine carboxy-lyase (EC 4.1.1.36), encoded by CATYP_RS04810.
- ATP + Phosphopantetheine ⇌ PPi + Dephospho-CoA in the cytosol. ATP:pantetheine-4'-phosphate adenylyltransferase (EC 2.7.7.3), encoded by CATYP_RS05785.
- ATP + Dephospho-CoA → ADP + CoA + H+ in the cytosol. ATP:dephospho-CoA 3'-phosphotransferase (EC 2.7.1.24), encoded by CATYP_RS05735.
- ATP + L-Cysteine + 4-phosphopantothenate → PPi + AMP + 2 H+ + (R)-4'-Phosphopantothenoyl-L-cysteine in the cytosol. (R)-4'-Phosphopantothenate:L-cysteine ligase (EC 6.3.2.5, 6.3.2.51), encoded by CATYP_RS04810.
- NADP + Pantoate ⇌ NADPH + H+ + 2-Dehydropantoate in the cytosol. (R)-Pantoate:NADP+ 2-oxidoreductase (EC 1.1.1.169), encoded by CATYP_RS06010.
- NADPH + H+ + ALCTT ⇌ NADP + 2,3-Dihydroxy-isovalerate in the cytosol. 2,3-Dihydroxy-3-methylbutanoate:NADP+ oxidoreductase (isomerizing) (EC 1.1.1.86), encoded by CATYP_RS06010.
- 2,3-Dihydroxy-isovalerate → H2O + 3-Methyl-2-oxobutanoate in the cytosol. 2,3-Dihydroxy-3-methylbutanoate hydro-lyase (EC 4.2.1.9), no gene assigned.
- H2O + 3-Methyl-2-oxobutanoate + 5-10-Methylenetetrahydrofolate → Tetrahydrofolate + 2-Dehydropantoate in the cytosol. 5,10-Methylenetetrahydrofolate:3-methyl-2-oxobutanoate hydroxymethyltransferase (EC 2.1.2.11), no gene assigned.

Genes: CATYP_RS04810, CATYP_RS05735, CATYP_RS05785, CATYP_RS03780, CATYP_RS03595, CATYP_RS06010